One subsystem of CP014784 (sDiegoMart/coralme), a genome-scale metabolic model of an organism or community that the file does not name: 117 reactions and 5 genes.
The model file names no subsystems; reactions are grouped by the subsystem or pathway that their identifiers have in BiGG, VMH, KEGG or MetaCyc, so a group may be only a fragment of its pathway.

1. 4-aminobutyrate transport via diffusion (extracellular to periplasm)
   4-Aminobutanoate [extracellular space] ⇌ 4-Aminobutanoate [periplasm]

2. Cisaconitat transport via diffusion extracellular to periplasm
   Cis-Aconitate [extracellular space] ⇌ Cis-Aconitate [periplasm]
   Genes: G_PA14_54520

3. Acetate transport via diffusion (extracellular to periplasm)
   Acetate [extracellular space] ⇌ Acetate [periplasm]

4. Adenine transport via diffusion (extracellular to periplasm)
   Adenine [extracellular space] ⇌ Adenine [periplasm]

5. Alpha-ketoglutarate transport via diffusion (extracellular to periplasm)
   2-Oxoglutarate [extracellular space] ⇌ 2-Oxoglutarate [periplasm]

6. L-alanine transport via diffusion (extracellular to periplasm)
   L-Alanine [extracellular space] ⇌ L-Alanine [periplasm]

7. Allantoin transport via diffusion (extracellular to periplasm)
   Allantoin [extracellular space] ⇌ Allantoin [periplasm]

8. L-arabinose transport via diffusion (extracellular to periplasm)
   L-Arabinose [extracellular space] ⇌ L-Arabinose [periplasm]

9. L-aspartate transport via diffusion (extracellular to periplasm)
   L-Aspartate [extracellular space] ⇌ L-Aspartate [periplasm]

10. Butanesulfonate transport via diffusion (extracellular to periplasm)
   Butanesulfonate [extracellular space] ⇌ Butanesulfonate [periplasm]
   Genes: G_PA14_03800

11. Calcium (Ca+2) transport via diffusion (extracellular to periplasm), EC 3.6.3.8
   Calcium [extracellular space] ⇌ Calcium [periplasm]

12. Cadmium (Cd+2) transport via diffusion (extracellular to periplasm)
   Cadmium [extracellular space] ⇌ Cadmium [periplasm]

13. Citrate transport via diffusion (extracellular to periplasm)
   Citrate [extracellular space] ⇌ Citrate [periplasm]
   Genes: G_PA14_54520

14. Chloride (Cl-1) transport via diffusion (extracellular to periplasm)
   Chloride [extracellular space] ⇌ Chloride [periplasm]

15. Chloramphenicol transport via diffusion (extracellular to periplasm)
   Chloramphenicol [extracellular space] ⇌ Chloramphenicol [periplasm]

16. CO2 transport via diffusion (extracellular to periplasm)
   CO2 [extracellular space] ⇌ CO2 [periplasm]
   Genes: G_PA_s0001

17. Cobalt (Co+2) transport via diffusion (extracellular to periplasm)
   Co2+ [extracellular space] ⇌ Co2+ [periplasm]

18. L-carnitine transport via diffusion (extracellular to periplasm)
   L-Carnitine [extracellular space] ⇌ L-Carnitine [periplasm]

19. Cytosine transport via diffusion (extracellular to periplasm)
   Cytosine [extracellular space] ⇌ Cytosine [periplasm]

20. Copper (Cu+2) transport via diffusion (extracellular to periplasm)
   Cu2+ [extracellular space] ⇌ Cu2+ [periplasm]

21. Copper (Cu+1) transport via diffusion (extracellular to periplasm)
   Cu+ [extracellular space] ⇌ Cu+ [periplasm]

22. D-lactate transport via diffusion (extracellular to periplasm)
   D-Lactate [extracellular space] ⇌ D-Lactate [periplasm]

23. Ethanolamine transport via diffusion (extracellular)
   Ethanolamine [extracellular space] ⇌ Ethanolamine [periplasm]

24. Ethanesulfonate transport via diffusion (extracellular to periplasm)
   Ethanesulfonate [extracellular space] ⇌ Ethanesulfonate [periplasm]
   Genes: G_PA14_03800

25. Ethanol transport via diffusion (extracellular to periplasm)
   Ethanol [extracellular space] ⇌ Ethanol [periplasm]

26. Iron (II) transport via diffusion (extracellular to periplasm)
   Fe2+ [extracellular space] ⇌ Fe2+ [periplasm]

27. Formate transport via diffusion (extracellular to periplasm)
   Formate [extracellular space] ⇌ Formate [periplasm]

28. Fumarate transport via diffusion (extracellular to periplasm)
   Fumarate [extracellular space] ⇌ Fumarate [periplasm]

29. Glycero-3-phosphocholine transport via diffusion (extracellular to periplasm)
   Sn-Glycero-3-phosphocholine [extracellular space] ⇌ Sn-Glycero-3-phosphocholine [periplasm]

30. Glycero-3-phospho-1-inositol transport via diffusion (extracellular to periplasm)
   Sn-Glycero-3-phospho-1-inositol [extracellular space] ⇌ Sn-Glycero-3-phospho-1-inositol [periplasm]

31. Glycerophosphserine transport via diffusion (extracellular to periplasm)
   Glycerophosphoserine [extracellular space] ⇌ Glycerophosphoserine [periplasm]

32. D-galactonate transport via diffusion (extracellular to periplasm)
   D-Galactonate [extracellular space] ⇌ D-Galactonate [periplasm]

33. D-galactarte transport via diffusion (extracellular to periplasm)
   D-Galactarate [extracellular space] ⇌ D-Galactarate [periplasm]

34. D-galacturonate transport via diffusion (extracellular to periplasm)
   D-Galacturonate [extracellular space] ⇌ D-Galacturonate [periplasm]

35. D-glucarate transport via diffusion (extracellular to periplasm)
   D-Glucarate [extracellular space] ⇌ D-Glucarate [periplasm]

36. Glucose transport via diffusion (extracellular to periplasm)
   D-Glucose [extracellular space] ⇌ D-Glucose [periplasm]
   Genes: G_PA14_23030

37. D-glucuronat transport via diffusion (extracellular to periplasm)
   D-Glucuronate [extracellular space] ⇌ D-Glucuronate [periplasm]

38. Glyceraldehyde transport via diffusion (extracellular to periplasm)
   D-Glyceraldehyde [extracellular space] ⇌ D-Glyceraldehyde [periplasm]

39. Glycine betaine transport via diffusion (extracellular to periplasm)
   Glycine betaine [extracellular space] ⇌ Glycine betaine [periplasm]

40. Glycerol-2-phosphate transport via diffusion (extracellular to periplasm)
   Glycerol 2-phosphate [extracellular space] ⇌ Glycerol 2-phosphate [periplasm]

41. Glycerol transport via diffusion (extracellular to periplasm)
   Glycerol [extracellular space] ⇌ Glycerol [periplasm]
   Genes: G_PA14_23030

42. H2O transport via diffusion (extracellular to periplasm)
   H2O [extracellular space] ⇌ H2O [periplasm]
   Genes: G_PA_s0001

43. Hydrogen transport via diffusion (extracellular to periplasm)
   H2 [extracellular space] ⇌ H2 [periplasm]

44. Mercury (Hg+2) transport via diffusion (extracellular to periplasm)
   Hg2+ [extracellular space] ⇌ Hg2+ [periplasm]

45. L-homoserine transport via diffusion (extracellular to periplasm)
   L-Homoserine [extracellular space] ⇌ L-Homoserine [periplasm]

46. Proton transport via diffusion (extracellular to periplasm)
   H+ [extracellular space] ⇌ H+ [periplasm]

47. Hypoxanthine transport via diffusion (extracellular to periplasm)
   Hypoxanthine [extracellular space] ⇌ Hypoxanthine [periplasm]

48. Citrate transport via diffusion extracellular to periplasm
   Isocitrate [extracellular space] ⇌ Isocitrate [periplasm]
   Genes: G_PA14_54520

49. L-isoleucine transport via diffusion (extracellular to periplasm)
   L-Isoleucine [extracellular space] ⇌ L-Isoleucine [periplasm]

50. Inositol transport via diffusion (extracellular to periplasm)
   Myo-Inositol [extracellular space] ⇌ Myo-Inositol [periplasm]

51. Isethionate transport via diffusion (extracellular to periplasm)
   Isethionic acid [extracellular space] ⇌ Isethionic acid [periplasm]
   Genes: G_PA14_03800

52. Potassium transport via diffusion (extracellular to periplasm)
   Potassium [extracellular space] ⇌ Potassium [periplasm]

53. L-leucine transport via diffusion (extracellular to periplasm)
   L-Leucine [extracellular space] ⇌ L-Leucine [periplasm]

54. L-lactate transport via diffusion (extracellular to periplasm)
   L-Lactate [extracellular space] ⇌ L-Lactate [periplasm]

55. Malate transport via diffusion (extracellular to periplasm)
   L-Malate [extracellular space] ⇌ L-Malate [periplasm]

56. Methanol transport via diffusion (extracellular to periplasm)
   Methanol [extracellular space] ⇌ Methanol [periplasm]
   Genes: G_PA_s0001

57. Magnesium (Mg+2) transport via diffusion (extracellular to periplasm)
   Magnesium [extracellular space] ⇌ Magnesium [periplasm]

58. Manganese (Mn+2) transport via diffusion (extracellular to periplasm)
   Mn2+ [extracellular space] ⇌ Mn2+ [periplasm]

59. Molybdate transport via diffusion (extracellular to periplasm)
   Molybdate [extracellular space] ⇌ Molybdate [periplasm]

60. Methanesulfonate transport via diffusion (extracellular to periplasm)
   Methanesulfonate [extracellular space] ⇌ Methanesulfonate [periplasm]
   Genes: G_PA14_03800

61. Sodium transport via diffusion (extracellular to periplasm)
   Sodium [extracellular space] ⇌ Sodium [periplasm]

62. Ammonia transport via diffusion (extracellular to periplasm)
   Ammonium [extracellular space] ⇌ Ammonium [periplasm]

63. Nickel transport via diffusion (extracellular to periplasm)
   Nickel [extracellular space] ⇌ Nickel [periplasm]

64. Nitrite transport via diffusion (extracellular to periplasm)
   Nitrite [extracellular space] ⇌ Nitrite [periplasm]

65. Nitric oxide transport via diffusion (extracellular to periplasm)
   Nitric oxide [extracellular space] ⇌ Nitric oxide [periplasm]

66. Oxaloacetate transport via diffusion extracellular to periplasm, EC 5.3.2.2
   Oxaloacetate [extracellular space] ⇌ Oxaloacetate [periplasm]

67. Orotate transport via diffusion (extracellular to periplasm)
   Orotate [extracellular space] ⇌ Orotate [periplasm]

68. L-phenylalanine transport via diffusion (extracellular to periplasm)
   L-Phenylalanine [extracellular space] ⇌ L-Phenylalanine [periplasm]

69. Phosphate transport via diffusion (extracellular to periplasm)
   Phosphate [extracellular space] ⇌ Phosphate [periplasm]
   Genes: G_PA14_21620

70. Propionate transport via diffusion
   Propionate (n-C3:0) [extracellular space] ⇌ Propionate (n-C3:0) [periplasm]

71. 3-phenylpropionate transport via diffusion (extracellular to periplasm)
   Phenylpropanoate [extracellular space] ⇌ Phenylpropanoate [periplasm]

72. Phosphonate transport via diffusion (extracellular to periplasm)
   Phosphonate [extracellular space] ⇌ Phosphonate [periplasm]

73. Pyruvate transport via diffusion (extracellular to periplasm)
   Pyruvate [extracellular space] ⇌ Pyruvate [periplasm]

74. Ribose transport via diffusion (extracellular to periplasm)
   D-Ribose [extracellular space] ⇌ D-Ribose [periplasm]

75. Sulfite transport via diffusion (extracellular to periplasm)
   Sulfite [extracellular space] ⇌ Sulfite [periplasm]

76. Sulfate transport via diffusion (extracellular to periplasm)
   Sulfate [extracellular space] ⇌ Sulfate [periplasm]

77. Succinate transport via diffusion (extracellular to periplasm)
   Succinate [extracellular space] ⇌ Succinate [periplasm]

78. Sulfoaceate transport via diffusion (extracellular to periplasm)
   Sulfoacetate [extracellular space] ⇌ Sulfoacetate [periplasm]
   Genes: G_PA14_03800

79. D-tartrate transport via diffusion (extracellular to periplasm)
   D-tartrate [extracellular space] ⇌ D-tartrate [periplasm]

80. Taurine transport via diffusion (extracellular to periplasm)
   Taurine [extracellular space] ⇌ Taurine [periplasm]
   Genes: G_PA14_03800

81. L-tryptophan transport via diffusion (extracellular to periplasm)
   L-Tryptophan [extracellular space] ⇌ L-Tryptophan [periplasm]

82. Thiosulfate transport via diffusion (extracellular to periplasm)
   Thiosulfate [extracellular space] ⇌ Thiosulfate [periplasm]

83. Tetracycline transport via diffusion (extracellular to periplasm)
   Tetracycline [extracellular space] ⇌ Tetracycline [periplasm]

84. Urea transport via diffusion (extracellular to periplasm)
   Urea [extracellular space] ⇌ Urea [periplasm]

85. L-valine transport via diffusion (extracellular to periplasm)
   L-Valine [extracellular space] ⇌ L-Valine [periplasm]

86. Xanthine transport via diffusion (extracellular to periplasm)
   Xanthine [extracellular space] ⇌ Xanthine [periplasm]

87. Zinc (Zn+2) transport via diffusion (extracellular to periplasm)
   Zinc [extracellular space] ⇌ Zinc [periplasm]

88. L-asparagine transport via diffusion (extracellular to periplasm)
   L-Asparagine [extracellular space] ⇌ L-Asparagine [periplasm]

89. Arsenite transport via diffusion (extracellular to periplasm)
   Arsenite [extracellular space] ⇌ Arsenite [periplasm]

90. L-glutamine transport via diffusion (extracellular to periplasm)
   L-Glutamine [extracellular space] ⇌ L-Glutamine [periplasm]

91. D-Malate transport via diffusion (extracellular to periplasm)
   D-Malate [extracellular space] ⇌ D-Malate [periplasm]

92. Deoxyinosine transport via diffusion (extracellular to periplasm)
   Deoxyinosine [extracellular space] ⇌ Deoxyinosine [periplasm]

93. Cytidine transport via diffusion (extracellular to periplasm)
   Cytidine [extracellular space] ⇌ Cytidine [periplasm]

94. Thiamine transport via diffusion (extracellular to periplasm)
   Thiamin [extracellular space] ⇌ Thiamin [periplasm]

95. Deoxyguanosine transport via diffusion (extracellular to periplasm)
   Deoxyguanosine [extracellular space] ⇌ Deoxyguanosine [periplasm]

96. L-ascorbate transport via diffusion (extracellular to periplasm)
   L-Ascorbate [extracellular space] ⇌ L-Ascorbate [periplasm]

97. D-gluconate transport via diffusion (extracellular to periplasm)
   D-Gluconate [extracellular space] ⇌ D-Gluconate [periplasm]

98. H2s transport via diffusion (extracellular to periplasm)
   Hydrogen sulfide [extracellular space] ⇌ Hydrogen sulfide [periplasm]

99. L-methionine transport via diffusion (extracellular to periplasm)
   L-Methionine [extracellular space] ⇌ L-Methionine [periplasm]

100. Uracil transport via diffusion (extracellular to periplasm)
   Uracil [extracellular space] ⇌ Uracil [periplasm]

101. Shikimate transport via diffusion (extracellular to periplasm)
   Shikimate [extracellular space] ⇌ Shikimate [periplasm]

102. D-methionine transport via diffusion (extracellular to periplasm)
   D-Methionine [extracellular space] ⇌ D-Methionine [periplasm]

103. Oxygen transport via diffusion (extracellular to periplasm)
   O2 [extracellular space] ⇌ O2 [periplasm]
   Genes: G_PA_s0001

104. L-serine transport via diffusion (extracellular to periplasm)
   L-Serine [extracellular space] ⇌ L-Serine [periplasm]

105. Ornithine transport via diffusion (extracellular to periplasm)
   Ornithine [extracellular space] ⇌ Ornithine [periplasm]

106. Butyrate transport via diffusion (extracellular to periplasm)
   Butyrate (n-C4:0) [extracellular space] ⇌ Butyrate (n-C4:0) [periplasm]

107. D-Alanine transport via diffusion (extracellular to periplasm)
   D-Alanine [extracellular space] ⇌ D-Alanine [periplasm]

108. Nitrate transport via diffusion (extracellular to periplasm)
   Nitrate [extracellular space] ⇌ Nitrate [periplasm]

109. Glycolate transport via diffusion (extracellular to periplasm)
   Glycolate [periplasm] → Glycolate [extracellular space]

110. Hydrogen peroxide transport via diffusion (external)
   H2O2 [extracellular space] ⇌ Hydrogen peroxide [periplasm]

111. Tyramine transport via diffusion (extracellular to periplasm)
   Tyramine [extracellular space] ⇌ Tyramine [periplasm]

112. Acetoacetate transport via diffusion (extracellular to periplasm)
   Acetoacetate [extracellular space] ⇌ Acetoacetate [periplasm]

113. Beta-alanine transport via diffusion (extracellular to periplasm)
   Beta-Alanine [extracellular space] ⇌ Beta-Alanine [periplasm]

114. D-fructose transport via diffusion (extracellular to periplasm)
   D-Fructose [extracellular space] ⇌ D-Fructose [periplasm]
   Genes: G_PA14_23030

115. Putrescine transport via diffusion (extracellular to periplasm)
   Putrescine [extracellular space] ⇌ Putrescine [periplasm]

116. Spermidine transport via diffusion (extracellular to periplasm)
   Spermidine [extracellular space] ⇌ Spermidine [periplasm]

117. Sucrose transport transport via diffusion (extracellular to periplasm)
   Sucrose [extracellular space] ⇌ Sucrose [periplasm]

Genes: G_PA14_54520, G_PA14_03800, G_PA_s0001, G_PA14_23030, G_PA14_21620

Subsystem: Transport, Outer Membrane Porin